O-glycan degradation in Escherichia coli KTE91
Subsystem of AGORA2 Escherichia coli KTE91, a genome-scale metabolic model of Escherichia coli KTE91, version 2.01. It holds 5 reactions and 3 genes.

- CMP-N-acetyl-beta-neuraminate(2-) + ganglioside GM1 <-> CMP + GD1b + H+ in the cytosol. GD1b synthase, encoded by A1WA_RS21300 or WP_000347235.1.
- N-Acetyl-D-galactosaminyl-1,4-beta-N-acetylneuraminyl-2,3-alpha-D- galactosyl-1,4-beta-D-glucosylceramide + CMP-N-acetyl-beta-neuraminate(2-) <-> CMP + GD2 + H+ in the cytosol. GD2 synthase, encoded by WP_000347235.1 or A1WA_RS21300.
- CMP-N-acetyl-beta-neuraminate(2-) + GT1a <-> CMP + GQ1 + H+ in the cytosol. GQ1 synthase, encoded by WP_000347235.1 or A1WA_RS21300.
- CMP-N-acetyl-beta-neuraminate(2-) + N-acetylneuraminosyl-D-galactosyl-N-acetyl-D-galactosaminyl-(N-acetylneuraminosyl)-D-galactosyl-D-glucosylceramide dianion <-> CMP + GT1b + H+ in the cytosol. GT1b synthase, encoded by WP_000347235.1 or A1WA_RS21300.
- GT1b + H2O -> N-acetylneuraminate + GD1b in the cytosol. Sialidase, Cytosol (Neu2), encoded by WP_000871517.1.